Organism: Rattus norvegicus
Category: Metabolite Pathway / Metabolic

## Description
A triglyceride (TG, triacylglycerol, TAG, or triacylglyceride) is an ester derived from glycerol and three fatty acids. Triglycerides are the main constituents of body fat in humans and other animals, as well as vegetable fat. They are also present in the blood to enable the bidirectional transference of adipose fat and blood glucose from the liver, and are a major component of human skin oils (Wikipedia). De novo biosynthesis of triglycerides is also known as the phosphatidic acid pathway, and it is mainly associated with the liver and adipose tissue. All membrane-localized enzymes are coloured dark green in the image. First, dihydroxyacetone phosphate (or glycerone phosphate) from glycolysis is used by the cytosolic enzyme glycerol-3-phosphate dehydrogenase [NAD(+)] to synthesize sn-glycerol 3-phosphate. Second, the mitochondrial outer membrane enzyme glycerol-3-phosphate acyltransferase esterifies an acyl-group to the sn-1 position of sn-glycerol 3-phosphate to form 1-acyl-sn-glycerol 3-phosphate (lysophosphatidic acid or LPA). The next three steps are localized to the endoplasmic reticulum membrane. The enzyme 1-acyl-sn-glycerol-3-phosphate acyltransferase converts LPA into phosphatidic acid (1,2-diacyl-sn-glycerol 3-phosphate) by esterifying an acyl-group to the sn-2 position of the glycerol backbone. Next, magnesium-dependent phosphatidate phosphatase catalyzes the conversion of phosphatidic acid into diacylglycerol. Last, the enzyme diacylglycerol O-acyltransferase synthesizes triacylglycerol from diacylglycerol and a fatty acyl-CoA.

## Proteins
Glycerol-3-phosphate dehydrogenase [NAD(+)] (Gpd1l, D3ZAP9); Glycerol-3-phosphate acyltransferase 2, mitochondrial (Gpat2, D3ZI76); 1-acylglycerol-3-phosphate O-acyltransferase 1; Lipin 2; Diacylglycerol O-acyltransferase 1 (Dgat1, Q9ERM3)

## Metabolites
Coenzyme A; DG(18:3(9Z,12Z,15Z)/18:4(6Z,9Z,12Z,15Z)/0:0); Dihydroxyacetone phosphate; Glycerol 3-phosphate; Hydrogen Ion; LPA(18:3(9Z,12Z,15Z)/0:0); Meadoyl-CoA; NAD; NADH; PA(18:3(9Z,12Z,15Z)/18:4(6Z,9Z,12Z,15Z)); Phosphate; Stearidonoyl-CoA; TG(18:3(9Z,12Z,15Z)/18:4(6Z,9Z,12Z,15Z)/20:3(5Z,8Z,11Z)); Water; alpha-Linolenoyl-CoA

## Reactions
1. NADH + Dihydroxyacetone phosphate + Hydrogen Ion => NAD + Glycerol 3-phosphate; catalyst: Glycerol-3-phosphate dehydrogenase [NAD(+)], cytoplasmic (Gpd1l)
2. alpha-Linolenoyl-CoA + Glycerol 3-phosphate => Coenzyme A + LPA(18:3(9Z,12Z,15Z)/0:0); catalyst: Glycerol-3-phosphate acyltransferase 2, mitochondrial (Gpat2)
3. Transport: LPA(18:3(9Z,12Z,15Z)/0:0) [Mitochondrial Outer Membrane] => LPA(18:3(9Z,12Z,15Z)/0:0) [Endoplasmic Reticulum Membrane]
4. LPA(18:3(9Z,12Z,15Z)/0:0) + Stearidonoyl-CoA => Coenzyme A + PA(18:3(9Z,12Z,15Z)/18:4(6Z,9Z,12Z,15Z)); catalyst: 1-acylglycerol-3-phosphate O-acyltransferase 1
5. Water + PA(18:3(9Z,12Z,15Z)/18:4(6Z,9Z,12Z,15Z)) => DG(18:3(9Z,12Z,15Z)/18:4(6Z,9Z,12Z,15Z)/0:0) + Phosphate; catalyst: Lipin 2
6. DG(18:3(9Z,12Z,15Z)/18:4(6Z,9Z,12Z,15Z)/0:0) + Meadoyl-CoA => Coenzyme A + TG(18:3(9Z,12Z,15Z)/18:4(6Z,9Z,12Z,15Z)/20:3(5Z,8Z,11Z)); catalyst: Diacylglycerol O-acyltransferase (Dgat1)

## Linked pathways
Glycolysis via Dihydroxyacetone phosphate

## References
PMID 15057822, PMID 22673903

Pathway: De Novo Triacylglycerol Biosynthesis TG(18:3(9Z,12Z,15Z)/18:4(6Z,9Z,12Z,15Z)/20:3(5Z,8Z,11Z)) (SMP0091118, PW092138)